A KEGG organism pathway
Organism: Streptomyces sp. BRB040 (Prokaryotes > Bacteria > Actinomycetota > Streptomyces)
The steps and any description are KEGG's general ones. This genome's genes are matched to them by orthology.
Only part of this genome's gene assignments is listed here.

Reaction sequence 1:
1. D-Fructose 6-phosphate => D-Glucosamine 6-phosphate. L-Glutamine + D-Fructose 6-phosphate <=> L-Glutamate + D-Glucosamine 6-phosphate (R00768, EC 2.6.1.16). Catalysed by glutamine---fructose-6-phosphate transaminase (isomerizing): glmS (ABDE16_13725), glmS (ABDE16_23220).
2. D-Glucosamine 6-phosphate <=> alpha-D-Glucosamine 1-phosphate. alpha-D-Glucosamine 1-phosphate <=> D-Glucosamine 6-phosphate (R02060, EC 5.4.2.10). Catalysed by phosphoglucosamine mutase: glmM (ABDE16_13745).
3. alpha-D-Glucosamine 1-phosphate => N-Acetyl-alpha-D-glucosamine 1-phosphate. Acetyl-CoA + alpha-D-Glucosamine 1-phosphate <=> CoA + N-Acetyl-alpha-D-glucosamine 1-phosphate (R05332, EC 2.3.1.157). Catalysed by bifunctional UDP-N-acetylglucosamine pyrophosphorylase / glucosamine-1-phosphate N-acetyltransferase: glmU (ABDE16_21395).
4. N-Acetyl-alpha-D-glucosamine 1-phosphate => UDP-N-acetyl-alpha-D-glucosamine. UTP + N-Acetyl-alpha-D-glucosamine 1-phosphate <=> Diphosphate + UDP-N-acetyl-alpha-D-glucosamine (R00416, EC 2.7.7.23). Catalysed by bifunctional UDP-N-acetylglucosamine pyrophosphorylase / glucosamine-1-phosphate N-acetyltransferase: glmU.

Reaction sequence 2 (genes listed for only part of it):
1. alpha-D-Glucose => alpha-D-Glucose 6-phosphate. Reaction R01786 or R02189.
2. alpha-D-Glucose 6-phosphate <=> D-Glucose 1-phosphate. D-Glucose 1-phosphate <=> alpha-D-Glucose 6-phosphate (R00959, EC 5.4.2.2). Catalysed by phosphoglucomutase: pgm (ABDE16_35795).
3. D-Glucose 1-phosphate <=> UDP-glucose. UTP + D-Glucose 1-phosphate <=> Diphosphate + UDP-glucose (R00289, EC 2.7.7.9). Catalysed by UTP--glucose-1-phosphate uridylyltransferase: galU (ABDE16_20980).

Reaction sequence 3:
1. alpha-D-Galactose => alpha-D-Galactose 1-phosphate. ATP + alpha-D-Galactose <=> ADP + alpha-D-Galactose 1-phosphate (R01092, EC 2.7.1.6). Catalysed by galactokinase: galK (ABDE16_21300).
2. alpha-D-Galactose 1-phosphate <=> UDP-alpha-D-galactose. UDP-glucose + alpha-D-Galactose 1-phosphate <=> D-Glucose 1-phosphate + UDP-alpha-D-galactose (R00955, EC 2.7.7.12). Catalysed by UDPglucose--hexose-1-phosphate uridylyltransferase: galT (ABDE16_21290).

Reaction sequence 4 (genes listed for only part of it):
1. D-Fructose 6-phosphate <=> D-Mannose 6-phosphate. D-Mannose 6-phosphate <=> D-Fructose 6-phosphate (R00772, EC 5.3.1.8). Catalysed by mannose-6-phosphate isomerase: manA (ABDE16_21935).
2. D-Mannose 6-phosphate <=> D-Mannose 1-phosphate (R01818, EC 5.4.2.8). Catalysed by phosphomannomutase: ABDE16_21920.
3. D-Mannose 1-phosphate <=> GDP-mannose. Reaction R00885.

Further reactions:
UDP-glucose => UDP-glucuronate. UDP-glucose + H2O + 2 NAD+ <=> UDP-glucuronate + 2 NADH + 2 H+ (R00286, EC 1.1.1.22). Catalysed by UDPglucose 6-dehydrogenase: ABDE16_21795.
Chitin => N-Acetyl-D-glucosamine. Chitin + H2O <=> N-Acetyl-D-glucosamine + Chitin (R01206, EC 3.2.1.14). Catalysed by chitinase: ABDE16_11475.
N-Acetyl-D-glucosamine 6-phosphate => D-Glucosamine 6-phosphate. N-Acetyl-D-glucosamine 6-phosphate + H2O <=> D-Glucosamine 6-phosphate + Acetate (R02059, EC 3.5.1.25). Catalysed by N-acetylglucosamine-6-phosphate deacetylase: nagA (ABDE16_20140).
N-Acetyl-D-glucosamine => N-Acetyl-D-glucosamine 6-phosphate. Protein N(pi)-phospho-L-histidine + N-Acetyl-D-glucosamine <=> Protein histidine + N-Acetyl-D-glucosamine 6-phosphate (R05199, EC 2.7.1.193). Catalysed by sugar PTS system EIIA component: ABDE16_31120; N-acetylglucosamine PTS system EIICBA or EIICB component: ABDE16_22490, ABDE16_22495.
Chitin => Chitobiose. Chitin + H2O <=> Chitobiose + Chitin (R02334, EC 3.2.1.14). Catalysed by chitinase: ABDE16_11475.
Chitobiose => N-Acetyl-D-glucosamine. Chitobiose + H2O <=> 2 N-Acetyl-D-glucosamine (R00022, EC 3.2.1.52). Catalysed by beta-N-acetylhexosaminidase: ABDE16_08240, ABDE16_12135.
N-Acetylmuramic acid 6-phosphate <=> N-Acetyl-D-glucosamine 6-phosphate. (R)-Lactate + N-Acetyl-D-glucosamine 6-phosphate <=> N-Acetylmuramic acid 6-phosphate + H2O (R08555, EC 4.2.1.126). Catalysed by N-acetylmuramic acid 6-phosphate etherase: murQ (ABDE16_20225).
N-Acetylmuramate => N-Acetylmuramic acid 6-phosphate. N-Acetylmuramate + Protein N(pi)-phospho-L-histidine <=> N-Acetylmuramic acid 6-phosphate + Protein histidine (R08559, EC 2.7.1.192). Catalysed by sugar PTS system EIIA component: ABDE16_31120.
alpha-D-Glucose 6-phosphate <=> beta-D-Fructose 6-phosphate (R02740, EC 5.3.1.9). Catalysed by glucose-6-phosphate isomerase: pgi (ABDE16_05635), pgi (ABDE16_27425).
alpha-D-Glucose 6-phosphate <=> D-Fructose 6-phosphate (R13199, EC 5.3.1.9). Catalysed by glucose-6-phosphate isomerase: pgi.
D-Glucose 1-phosphate <=> ADP-glucose. ATP + D-Glucose 1-phosphate <=> Diphosphate + ADP-glucose (R00948, EC 2.7.7.27). Catalysed by glucose-1-phosphate adenylyltransferase: glgC (ABDE16_02440).
D-Glucose 1-phosphate <=> CDP-glucose. CTP + D-Glucose 1-phosphate <=> Diphosphate + CDP-glucose (R00956, EC 2.7.7.33). Catalysed by glucose-1-phosphate cytidylyltransferase: ABDE16_00230.
D-Glucose => alpha-D-Glucose 6-phosphate. Protein N(pi)-phospho-L-histidine + D-Glucose <=> Protein histidine + alpha-D-Glucose 6-phosphate (R02738, EC 2.7.1.199). Catalysed by sugar PTS system EIIA component: ABDE16_31120.

This pathway is Amino sugar and nucleotide sugar metabolism - Streptomyces sp. BRB040.
KEGG pathway stbr00520
Class: Metabolism > Glycan biosynthesis and metabolism

Modules complete in this genome:
UDP-Glc biosynthesis, Glc => UDP-Glc (M00549)
UDP-Gal biosynthesis, Gal => UDP-Gal (M00554)
UDP-GlcNAc biosynthesis, prokaryotes, Fru-6P => UDP-GlcNAc (M00909)
UDP-MurNAc biosynthesis, Fru-6P => UDP-MurNAc (M00995)
GDP-Man biosynthesis, Fru-6P => GDP-Man (M01000)
